Phosphotransferase system (PTS) - Cutibacterium acnes C1
KEGG pathway pacc02060
Organism: Cutibacterium acnes C1 (Prokaryotes > Bacteria > Actinomycetota > Cutibacterium)
The steps and any description are KEGG's general ones. This genome's genes are matched to them by orthology.
Class: Environmental Information Processing > Membrane transport

## Interactions and regulation (reference wiring, genes placed by orthology)
  PAC1_01805 [ptsI] activates PAC1_00765 [ptsH]/PAC1_01810 [ptsH]/PAC1_07830 [ptsH] by phosphorylation.
  PAC1_00765 [ptsH]/PAC1_01810 [ptsH]/PAC1_07830 [ptsH] activates the complex of PAC1_01535 [crr]/PAC1_03525 [crr] + PAC1_01540 [ptsG], PAC1_03505 [nagE], PAC1_01535 [crr]/PAC1_03525 [crr], PAC1_05975 [scrA], PAC1_05810 [bglF], the complex of PAC1_06005 [celB] + PAC1_06000 [celA] + PAC1_06010 [celC], PAC1_04855 [mtlA], the complex of srlE + PAC1_01825 [srlB]/PAC1_07825 [srlB] + srlA, the complex of PAC1_00115 [gatB]/PAC1_01830 [gatB]/PAC1_01875 [gatB] + PAC1_00110 [gatC] + PAC1_00105 [gatA]/PAC1_01870 [gatA] and the complex of ulaA + PAC1_02270 [ulaC] by phosphorylation.
  The complex of PAC1_01535 [crr]/PAC1_03525 [crr] + PAC1_01540 [ptsG] is linked to D-Glucose 6-phosphate (relation type not given).
  PAC1_03505 [nagE] is linked to N-Acetyl-D-glucosamine 6-phosphate (relation type not given).
  PAC1_01535 [crr]/PAC1_03525 [crr] is linked to Maltose 6'-phosphate/D-Glucose 6-phosphate (relation type not given).
  PAC1_05810 [bglF] is linked to Arbutin 6-phosphate/Salicin 6-phosphate (relation type not given).
  PAC1_05975 [scrA] is linked to Sucrose 6-phosphate (relation type not given).
  PAC1_01535 [crr]/PAC1_03525 [crr] is linked to Arbutin 6-phosphate/Salicin 6-phosphate/6-Phospho-beta-D-glucosyl-(1,4)-D-glucose (relation type not given).
  PAC1_01535 [crr]/PAC1_03525 [crr] is linked to N-Acetylmuramic acid 6-phosphate (relation type not given).
  PAC1_01535 [crr]/PAC1_03525 [crr] is linked to alpha,alpha'-Trehalose 6-phosphate (relation type not given).
  The complex of PAC1_00115 [gatB]/PAC1_01830 [gatB]/PAC1_01875 [gatB] + PAC1_00110 [gatC] + PAC1_00105 [gatA]/PAC1_01870 [gatA] is linked to Galactitol 1-phosphate (relation type not given).
  The complex of srlE + PAC1_01825 [srlB]/PAC1_07825 [srlB] + srlA is linked to Sorbitol 6-phosphate (relation type not given).
  PAC1_04855 [mtlA] is linked to D-Mannitol 1-phosphate (relation type not given).
  The complex of ulaA + PAC1_02270 [ulaC] is linked to L-Ascorbate 6-phosphate (relation type not given).
  The complex of PAC1_06005 [celB] + PAC1_06000 [celA] + PAC1_06010 [celC] is linked to N,N'-Diacetylchitobiose 6'-phosphate/6-Phospho-beta-D-glucosyl-(1,4)-D-glucose (relation type not given).
  PAC1_00765 [ptsH]/PAC1_01810 [ptsH]/PAC1_07830 [ptsH] activates PAC1_00770 [fruA]/PAC1_11390 [fruB] by phosphorylation.
  D-Glucose is linked to the complex of PAC1_01535 [crr]/PAC1_03525 [crr] + PAC1_01540 [ptsG] (relation type not given).
  N-Acetyl-D-glucosamine is linked to PAC1_03505 [nagE] (relation type not given).
  Maltose/D-Glucose is linked to PAC1_01535 [crr]/PAC1_03525 [crr] (relation type not given).
  Sucrose is linked to PAC1_05975 [scrA] (relation type not given).
  Arbutin/Salicin is linked to PAC1_05810 [bglF] (relation type not given).
  Arbutin/Salicin/Cellobiose is linked to PAC1_01535 [crr]/PAC1_03525 [crr] (relation type not given).
  alpha,alpha-Trehalose is linked to PAC1_01535 [crr]/PAC1_03525 [crr] (relation type not given).
  N-Acetylmuramate is linked to PAC1_01535 [crr]/PAC1_03525 [crr] (relation type not given).
  D-Sorbitol is linked to the complex of srlE + PAC1_01825 [srlB]/PAC1_07825 [srlB] + srlA (relation type not given).
  Galactitol is linked to the complex of PAC1_00115 [gatB]/PAC1_01830 [gatB]/PAC1_01875 [gatB] + PAC1_00110 [gatC] + PAC1_00105 [gatA]/PAC1_01870 [gatA] (relation type not given).
  Mannitol is linked to PAC1_04855 [mtlA] (relation type not given).
  Ascorbate is linked to the complex of ulaA + PAC1_02270 [ulaC] (relation type not given).
  Cellobiose/Chitobiose is linked to the complex of PAC1_06005 [celB] + PAC1_06000 [celA] + PAC1_06010 [celC] (relation type not given).

## Genes
  PAC1_01805: phosphoenolpyruvate-protein phosphotransferase [K08483; EC 2.7.3.9]
  PAC1_00765: HPr family phosphocarrier protein [K02784]
  PAC1_01810: phosphocarrier, HPr family protein [K02784]
  PAC1_07830: phosphocarrier, HPr family protein [K02784]
  PAC1_01535: PTS system, glucose-specific EIIBCA component [K02777; EC 2.7.1.-]
  PAC1_03525: putative PTS system, N-acetylglucosamine-specific IIA component [K02777; EC 2.7.1.-]
  PAC1_01540: PTS system glucose-specific transporter subunits IICB [K02779; EC 2.7.1.199]
  PAC1_03505: phosphotransferase system, EIIC [K02804; EC 2.7.1.193]
  PAC1_05975: PTS system transporter subunit IIBC [K02810; EC 2.7.1.211]
  PAC1_05810: phosphotransferase system, EIIB [K02757; EC 2.7.1.-]
  PAC1_04855: PTS system mannitol-specific EIICBA component [K02800; EC 2.7.1.197]
  PAC1_06010: PTS system cellobiose-specific transporter subunit IIA [K02759; EC 2.7.1.196, 2.7.1.205]
  PAC1_06000: PTS system, Lactose/Cellobiose specific IIB subunit [K02760; EC 2.7.1.196, 2.7.1.205]
  PAC1_06005: putative PTS system, cellobiose-specific IIC component [K02761]
  PAC1_01825: putative PTS family protein [K02781; EC 2.7.1.198]
  PAC1_07825: PTS system glucitol/sorbitol-specific transporter subunit IIA [K02781; EC 2.7.1.198]
  srlE (PAC1_07820): PTS system glucitol/sorbitol-specific transporter subunit IIB [K02782; EC 2.7.1.198]
  srlA (PAC1_07815): PTS system glucitol/sorbitol-specific transporter subunit IIC [K02783]
  PAC1_00105: phosphoenolpyruvate-dependent sugar phosphotransferase system, EIIA 2 [K02773; EC 2.7.1.200]
  PAC1_01870: phosphoenolpyruvate-dependent sugar phosphotransferase system, EIIA 2 [K02773; EC 2.7.1.200]
  PAC1_00115: PTS system, Lactose/Cellobiose specific IIB subunit [K02774; EC 2.7.1.200]
  PAC1_01830: putative phosphotransferase enzyme [K02774; EC 2.7.1.200]
  PAC1_01875: PTS system, Lactose/Cellobiose specific IIB subunit [K02774; EC 2.7.1.200]
  PAC1_00110: PTS system galactitol-specific transporter subunit IIC [K02775]
  PAC1_02270: phosphoenolpyruvate-dependent sugar phosphotransferase system, EIIA 2 [K02821; EC 2.7.1.194]
  ulaA (PAC1_02265): PTS system ascorbate-specific transporter subunit IIC [K03475]
  PAC1_00770: ATP synthase F0 subunit [K02770; EC 2.7.1.202]
  PAC1_11390: phosphoenolpyruvate-dependent sugar phosphotransferase system, EIIA 2 [K02768; EC 2.7.1.202]
